EMBL GEMs Providencia sneebia DSM 19967: Exchange and demand reactions
Organism: Providencia sneebia DSM 19967
275 reactions.

Boundary reactions, extracellular space, both ways: (R)-Propane-1,2-diol; (S)-Propane-1,2-diol; D-Glucose; H2O; 2',3'-Cyclic AMP; 2',3'-Cyclic CMP; 2',3'-Cyclic GMP; 2',3'-Cyclic UMP; Meso-2,6-Diaminoheptanedioate; H+; 2-Phosphoglycolate; 3,4-Dihydroxyphenylacetaldehyde; L-Leucine; 3'-AMP; 3'-cmp; 3'-GMP; 3 Hydroxyphenylacetic acid; 3-Hydroxypropanoate; L-alanine-D-glutamate-meso-2,6-diaminoheptanedioate; 3'-UMP; 4-Hydroxyphenylacetaldehyde; L-Alanine; 4-Hydroxy-L-threonine; Chloride; L-alanine-D-glutamate-meso-2,6-diaminoheptanedioate-D-alanine; 5-Dehydro-D-gluconate; L-Arabinose; L Arabinitol; 4-Aminobutanoate; Acetoacetate; Acetaldehyde; N-Acetyl-D-galactosamine 1-phosphate; N-Acetyl-D-galactosamine; N-Acetyl-D-glucosamine 1-phosphate; N-Acetyl-D-glucosamine; Acetate; Choline; N-Acetyl-D-mannosamine; N-Acetylmuramate; 4-Amino-4-deoxy-L-arabinose modified core oligosaccharide lipid A; Phosphate; O-Acetyl-L-serine; Adenosine; Ammonium; Adenine; Agmatine; 2-Oxoglutarate; L-Malate; D-Alanyl-D-alanine; L-Asparagine; L-Cysteine; D-Alanine; L-Glutamine; Glycine; L-Serine; L-Threonine; L-Arginine; Allantoin; Cys-Gly; N-Acetyl-D-glucosamine(anhydrous)N-Acetylmuramic acid; D Arabinose; Fe3+; Arbutin; L-Lysine; Ornithine; L-Aspartate; L-Phenylalanine; Arsenite; Arsenate; Potassium; L-Proline; Beta-Alanine; Cellobiose; Methanol; Alpha Methyl D glucoside; Beta Methylglucoside; Butanesulfonate; Butyrate (n-C4:0); Benzoate; Calcium; N,N'-diacetylchitobiose; Citrate; Magnesium; Mn2+; Co2+; Zinc; Succinate; Formate; Cold adapted KDO(2)-lipid (A); CMP; CO2; Core oligosaccharide lipid A; L-Carnitine; Cytosine; Cu2+; Cu+; Hydrogen cyanide; O2; D-Cysteine; L-Glutamate; Cytidine; Diacetyl; Deoxyadenosine; Deoxyinosine; DAMP; Decanoate (n-C10:0); DCMP; Deoxycytidine; Dodecanoate (n-C12:0); 2-Dehydro-3-deoxy-D-gluconate; DGMP; Deoxyguanosine; DIMP; D-Lactate; Dimethyl sulfide; Dimethyl sulfoxide; Dopamine; D-Serine; DUMP; Deoxyuridine; 1-deoxy-D-xylulose; (enterobacterial common antigen)x4 core oligosaccharide lipid A; Phosphoethanolamine KDO(2)-lipid (A); D-Galacturonate; Hexadecanoate (n-C16:0); Hexadecenoate (n-C16:1); Octadecanoate (n-C18:0); Octadecenoate (n-C18:1); Tetradecanoate (n-C14:0); Ethanolamine; Ethanesulfonate; Ethanol; H2; Formaldehyde; Fe2+; Enterochelin; Fe-enterobactin; Formamide; D-Fructose; D-Fructuronate; Fumarate; D-Glucose 1-phosphate; Sn-Glycero-3-phosphocholine; Sn-Glycero-3-phosphoethanolamine; Glycerophosphoglycerol; Sn-Glycero-3-phospho-1-inositol; Glycerophosphoserine; D-Glucose 6-phosphate; Alpha-D-Galactose 1-phosphate; D-Galactose.

Boundary reactions, extracellular space, both ways: Beta D-Galactose; D-Galactarate; Galactitol; D-Glucosamine 6-phosphate; D-Glucosamine; GDP; Reduced glutathione; D-Gluconate; D-Glucarate; D-Glucuronate 1-phosphate; D-Glucuronate; Glycerol 3-phosphate; D-Glyceraldehyde; Glycine betaine; Glycerol 2-phosphate; (R)-Glycerate; Glycolate; Glycerol; Guanosine; Hydrogen peroxide; GTP; Guanine; Hydrogen sulfide; 3-hydroxycinnamic acid; L-Histidine; L-Homoserine; 4-Hydroxyphenylacetate; 3-(3-hydroxy-phenyl)propionate; Hydroquinone; Hypoxanthine; Hexanoate (n-C6:0); Taurine; L-Idonate; L-Isoleucine; Indole; Myo-Inositol; Isethionic acid; KDO(2)-lipid IV(A); Lactose; L-alanine-D-glutamate; L-alanine-L-glutamate; KDO(2)-lipid (A); Hepta-acylated core oligosaccharide lipid A (E. coli); Hepta-acylated KDO(2)-lipid (A); Lipoate; L-Lactate; D-Malate; D-Mannose; 2(alpha-D-Mannosyl)-D-glycerate; Melibiose; L-Methionine; L-Methionine Sulfoxide; L-methionine-R-sulfoxide; D-Mannitol; Molybdate; Nitrous oxide; Nicotinate; NMN; Nitrite; UMP; N Ribosylnicotinamide C11H15N2O5; Nitrate; Nitric oxide; Uridine; Oxaloacetate; Octanoate (n-C8:0); Orotate; Phenylacetaldehyde; Phenylacetic acid; (R)-Pantothenate; Propanal; Propionate (n-C3:0); Phenylpropanoate; Phosphonate; L-Prolinylglycine; Putrescine; Pyridoxamine; Pyruvate; Quinate; UDPglucose; Sulfate; L-Tryptophan; L-Tyrosine; L-Valine; Raffinose; Ribitol; Spermidine; Thiocyanate; UDPgalactose; Urea; D-Ribose; Salmochelin-S4-Fe-III; Salmochelin-S4; D-Sorbitol; Shikimate; Sulfite; Sulfur; Sucrose; Sulfoacetate; D-tartrate; L-tartrate; Tetrathionate; Thiamin; Thymidine; Thymine; Trimethylamine; Trimethylamine N-oxide; Trehalose; Thiosulfate; Tetradecenoate (n-C14:1); Tyramine; UDP-N-acetyl-D-glucosamine; UDP-D-glucuronate; Uracil; Xanthine; Xanthosine 5'-phosphate; Xanthosine; D-Xylose.

Boundary reactions, cytosol, leaves the system: 2-Octaprenyl-6-hydroxyphenol; 5'-deoxyribose; Bis-molybdopterin guanine dinucleotide; Heme O; 4-hydroxy-5-methyl-3(2H)-furanone; Lipoate (protein bound); Siroheme.